A KEGG organism pathway
Organism: Pseudomonas asiatica (Prokaryotes > Bacteria > other Gammaproteobacteria > Pseudomonas)
Genes are placed on KEGG's reference pathway by orthology. The organism may not use every step.
Only part of this genome's gene assignments is listed here. (part 1 of 3)

Reaction sequence 1 (genes listed for only part of it):
Step 1: CO2 + D-Ribulose 1,5-bisphosphate <=> 3-Phospho-D-glycerate. D-Ribulose 1,5-bisphosphate + CO2 + H2O <=> 2 3-Phospho-D-glycerate (R00024, EC 4.1.1.39). Catalysed by ribulose-bisphosphate carboxylase large chain: LG197_22545; ribulose-bisphosphate carboxylase small chain: LG197_22550.
Step 2: 3-Phospho-D-glycerate <=> 3-Phospho-D-glyceroyl phosphate. ATP + 3-Phospho-D-glycerate <=> ADP + 3-Phospho-D-glyceroyl phosphate (R01512, EC 2.7.2.3). Catalysed by phosphoglycerate kinase: LG197_02505, LG197_22515.
Step 3: 3-Phospho-D-glyceroyl phosphate <=> D-Glyceraldehyde 3-phosphate. D-Glyceraldehyde 3-phosphate + Orthophosphate + NAD+ <=> 3-Phospho-D-glyceroyl phosphate + NADH + H+ (R01061, EC 1.2.1.12). Catalysed by glyceraldehyde 3-phosphate dehydrogenase (phosphorylating): gap (LG197_10375), LG197_13635, gap (LG197_22520).
Step 4: D-Glyceraldehyde 3-phosphate <=> Glycerone phosphate (R01015, EC 5.3.1.1). Catalysed by triosephosphate isomerase (TIM): tpiA (LG197_01115), tpiA (LG197_22480).
Step 5: D-Glyceraldehyde 3-phosphate + Glycerone phosphate <=> D-Fructose 1,6-bisphosphate. D-Fructose 1,6-bisphosphate <=> Glycerone phosphate + D-Glyceraldehyde 3-phosphate (R01068, EC 4.1.2.13). Catalysed by fructose-bisphosphate aldolase, class II: fba (LG197_02490), fba (LG197_22535).
Step 6: D-Fructose 1,6-bisphosphate <=> D-Fructose 6-phosphate. D-Fructose 1,6-bisphosphate + H2O <=> D-Fructose 6-phosphate + Orthophosphate (R00762, EC 3.1.3.11). Catalysed by fructose-1,6-bisphosphatase I: LG197_02905, LG197_22525.
Step 7: D-Fructose 6-phosphate + D-Glyceraldehyde 3-phosphate <=> D-Erythrose 4-phosphate + D-Xylulose 5-phosphate (R01067, EC 2.2.1.1). Catalysed by transketolase: tkt (LG197_02515), LG197_16500, LG197_16505, tkt (LG197_22540), LG197_24080, LG197_24085.
Step 8: D-Erythrose 4-phosphate + Glycerone phosphate <=> Sedoheptulose 1,7-bisphosphate. Sedoheptulose 1,7-bisphosphate <=> Glycerone phosphate + D-Erythrose 4-phosphate (R01829, EC 4.1.2.13). Catalysed by fructose-bisphosphate aldolase, class II: fba.
Step 9: From the product of step 7: D-Erythrose 4-phosphate + D-Fructose 6-phosphate <=> Sedoheptulose 7-phosphate + D-Glyceraldehyde 3-phosphate. Sedoheptulose 7-phosphate + D-Glyceraldehyde 3-phosphate <=> D-Erythrose 4-phosphate + D-Fructose 6-phosphate (R08575, EC 2.2.1.2). Catalysed by transaldolase: tal (LG197_13725).
Step 10: From the product of step 8: Sedoheptulose 1,7-bisphosphate <=> Sedoheptulose 7-phosphate. Reaction R01845.
Step 11: Sedoheptulose 7-phosphate + D-Glyceraldehyde 3-phosphate <=> D-Ribose 5-phosphate + D-Xylulose 5-phosphate (R01641, EC 2.2.1.1). Catalysed by transketolase: tkt, LG197_16500, LG197_16505, LG197_24080, LG197_24085.
Step 12: D-Ribose 5-phosphate <=> D-Ribulose 5-phosphate (R01056, EC 5.3.1.6). Catalysed by ribose 5-phosphate isomerase A: rpiA (LG197_03470).
Step 13: From the product of step 11: D-Xylulose 5-phosphate <=> D-Ribulose 5-phosphate. D-Ribulose 5-phosphate <=> D-Xylulose 5-phosphate (R01529, EC 5.1.3.1). Catalysed by ribulose-phosphate 3-epimerase: rpe (LG197_07215), rpe (LG197_22510).
Step 14: D-Ribulose 5-phosphate <=> D-Ribulose 1,5-bisphosphate. ATP + D-Ribulose 5-phosphate <=> ADP + D-Ribulose 1,5-bisphosphate (R01523, EC 2.7.1.19). Catalysed by phosphoribulokinase: LG197_22530.

Reaction sequence 2:
Step 1: beta-D-Glucose 6-phosphate <=> D-Glucono-1,5-lactone 6-phosphate. beta-D-Glucose 6-phosphate + NADP+ <=> D-Glucono-1,5-lactone 6-phosphate + NADPH + H+ (R02736, EC 1.1.1.363, 1.1.1.49). Catalysed by glucose-6-phosphate 1-dehydrogenase: zwf (LG197_04605), zwf (LG197_10440), zwf (LG197_23905). Alternatively: beta-D-Glucose 6-phosphate + NAD+ <=> D-Glucono-1,5-lactone 6-phosphate + NADH + H+ (R10907, EC 1.1.1.363). Catalysed by glucose-6-phosphate 1-dehydrogenase: zwf.
Step 2: D-Glucono-1,5-lactone 6-phosphate <=> 6-Phospho-D-gluconate. D-Glucono-1,5-lactone 6-phosphate + H2O <=> 6-Phospho-D-gluconate (R02035, EC 3.1.1.31). Catalysed by 6-phosphogluconolactonase: pgl (LG197_10445); 6-phosphogluconolactonase: LG197_13040.
Step 3: 6-Phospho-D-gluconate <=> D-Ribulose 5-phosphate. 6-Phospho-D-gluconate + NADP+ <=> D-Ribulose 5-phosphate + CO2 + NADPH + H+ (R01528, EC 1.1.1.44). Catalysed by 6-phosphogluconate dehydrogenase: gnd (LG197_23910). Alternatively: 6-Phospho-D-gluconate + NAD+ <=> D-Ribulose 5-phosphate + CO2 + NADH + H+ (R10221, EC 1.1.1.343). Catalysed by 6-phosphogluconate dehydrogenase: gnd.
Step 4: D-Ribulose 5-phosphate <=> D-Xylulose 5-phosphate. Reaction R01529 (rpe), as in step 13 of reaction sequence 1.
Step 5: From the product of step 3: D-Ribulose 5-phosphate <=> D-Ribose 5-phosphate. Reaction R01056 (rpiA), as in step 12 of reaction sequence 1.
Step 6: D-Ribose 5-phosphate + D-Xylulose 5-phosphate <=> Sedoheptulose 7-phosphate + D-Glyceraldehyde 3-phosphate. Reaction R01641 (tkt, LG197_16500, LG197_16505, LG197_24080, LG197_24085), as in step 11 of reaction sequence 1.
Step 7: Sedoheptulose 7-phosphate + D-Glyceraldehyde 3-phosphate <=> D-Erythrose 4-phosphate + D-Fructose 6-phosphate. Reaction R08575 (tal), as in step 9 of reaction sequence 1.
Step 8: D-Erythrose 4-phosphate + D-Xylulose 5-phosphate <=> D-Fructose 6-phosphate + D-Glyceraldehyde 3-phosphate. Reaction R01067 (tkt, LG197_16500, LG197_16505, LG197_24080, LG197_24085), as in step 7 of reaction sequence 1.
Step 9: D-Fructose 6-phosphate <=> alpha-D-Glucose 6-phosphate. alpha-D-Glucose 6-phosphate <=> D-Fructose 6-phosphate (R13199, EC 5.3.1.9). Catalysed by glucose-6-phosphate isomerase: pgi (LG197_01030), pgi (LG197_12130).
Step 10: alpha-D-Glucose 6-phosphate <=> beta-D-Glucose 6-phosphate (R02739, EC 5.1.3.15, 5.3.1.9). Catalysed by glucose-6-phosphate 1-epimerase: LG197_04505; glucose-6-phosphate isomerase: pgi.

Reaction sequence 3 (genes listed for only part of it):
Step 1: L-Lysine <=> 5-Aminopentanamide. L-Lysine + Oxygen <=> 5-Aminopentanamide + CO2 + H2O (R00449, EC 1.13.12.2). Catalysed by lysine 2-monooxygenase: LG197_07045.
Step 2: 5-Aminopentanamide <=> 5-Aminopentanoate. 5-Aminopentanamide + H2O <=> 5-Aminopentanoate + Ammonia (R02273, EC 3.5.1.30). Catalysed by 5-aminopentanamidase: LG197_07040.
Step 3: 5-Aminopentanoate <=> 5-Oxopentanoate. 5-Aminopentanoate + 2-Oxoglutarate <=> 5-Oxopentanoate + L-Glutamate (R02274, EC 2.6.1.48). Catalysed by 5-aminovalerate/4-aminobutyrate aminotransferase: gabT (LG197_06160).
Step 4: 5-Oxopentanoate <=> Glutarate. 5-Oxopentanoate + NAD+ + H2O <=> Glutarate + NADH + H+ (R02401, EC 1.2.1.20). Catalysed by succinate-semialdehyde dehydrogenase / glutarate-semialdehyde dehydrogenase: gabD (LG197_06155).
Step 5: Glutarate + 2-Oxoglutarate <=> (S)-2-Hydroxyglutarate + Succinate. Glutarate + 2-Oxoglutarate + Oxygen <=> (S)-2-Hydroxyglutarate + Succinate + CO2 (R12216, EC 1.14.11.64). Catalysed by glutarate dioxygenase: csiD (LG197_20595).
Step 6: (S)-2-Hydroxyglutarate <=> 2-Oxoglutarate. (S)-2-Hydroxyglutarate + Quinone <=> 2-Oxoglutarate + Hydroquinone (R12217, EC 1.1.5.13). Catalysed by (S)-2-hydroxyglutarate dehydrogenase: lhgO (LG197_20590).
Step 7: From the product of step 4: Glutarate <=> Glutaryl-CoA. Reaction R13035.
Step 8: Glutaryl-CoA <=> Crotonoyl-CoA. Glutaryl-CoA + Electron-transferring flavoprotein <=> Crotonoyl-CoA + Reduced electron-transferring flavoprotein + CO2 (R02488, EC 1.3.8.6). Catalysed by glutaryl-CoA dehydrogenase: LG197_05760.
Step 9: Crotonoyl-CoA <=> (S)-3-Hydroxybutanoyl-CoA. (S)-3-Hydroxybutanoyl-CoA <=> Crotonoyl-CoA + H2O (R03026, EC 4.2.1.17). Catalysed by enoyl-CoA hydratase: LG197_13980, LG197_19000; 3-hydroxyacyl-CoA dehydrogenase / enoyl-CoA hydratase / 3-hydroxybutyryl-CoA epimerase / enoyl-CoA isomerase: fadB (LG197_13560).
Step 10: (S)-3-Hydroxybutanoyl-CoA <=> Acetoacetyl-CoA. (S)-3-Hydroxybutanoyl-CoA + NAD+ <=> Acetoacetyl-CoA + NADH + H+ (R01975, EC 1.1.1.35). Catalysed by 3-hydroxyacyl-CoA dehydrogenase / enoyl-CoA hydratase / 3-hydroxybutyryl-CoA epimerase / enoyl-CoA isomerase: fadB.
Step 11: Acetoacetyl-CoA <=> Acetyl-CoA. 2 Acetyl-CoA <=> CoA + Acetoacetyl-CoA (R00238, EC 2.3.1.16, 2.3.1.9). Catalysed by acetyl-CoA C-acetyltransferase: LG197_00625, LG197_08100, LG197_13970, LG197_21695; acetyl-CoA acyltransferase: fadA (LG197_13565), LG197_15375.

Reaction sequence 4:
Step 1: Benzoate <=> (1R,6S)-1,6-Dihydroxycyclohexa-2,4-diene-1-carboxylate. Benzoate + NADH + H+ + Oxygen <=> (1R,6S)-1,6-Dihydroxycyclohexa-2,4-diene-1-carboxylate + NAD+ (R05621, EC 1.14.12.10). Catalysed by benzoate/toluate 1,2-dioxygenase subunit alpha: benA (LG197_19400); benzoate/toluate 1,2-dioxygenase subunit beta: benB (LG197_19395); benzoate/toluate 1,2-dioxygenase reductase component: LG197_19390.
Step 2: (1R,6S)-1,6-Dihydroxycyclohexa-2,4-diene-1-carboxylate <=> Catechol. (1R,6S)-1,6-Dihydroxycyclohexa-2,4-diene-1-carboxylate + NAD+ <=> Catechol + NADH + CO2 + H+ (R00813, EC 1.3.1.25). Catalysed by dihydroxycyclohexadiene carboxylate dehydrogenase: LG197_19385.
Step 3: New starting compound: Toluate <=> cis-1,2-Dihydroxy-4-methylcyclohexa-3,5-diene-1-carboxylate. Toluate + Oxygen + NADH + H+ <=> cis-1,2-Dihydroxy-4-methylcyclohexa-3,5-diene-1-carboxylate + NAD+ (R05290, EC 1.14.12.-). Catalysed by benzoate/toluate 1,2-dioxygenase subunit alpha: benA; benzoate/toluate 1,2-dioxygenase subunit beta: benB; benzoate/toluate 1,2-dioxygenase reductase component: LG197_19390.
Step 4: cis-1,2-Dihydroxy-4-methylcyclohexa-3,5-diene-1-carboxylate <=> 4-Methylcatechol. cis-1,2-Dihydroxy-4-methylcyclohexa-3,5-diene-1-carboxylate + NAD+ <=> 4-Methylcatechol + CO2 + NADH + H+ (R05292, EC 1.3.1.67). Catalysed by dihydroxycyclohexadiene carboxylate dehydrogenase: LG197_19385.
Step 5: New starting compound: o-Toluate <=> 1,2-Dihydroxy-6-methylcyclohexa-3,5-dienecarboxylate. o-Toluate + Oxygen + NADH + H+ <=> 1,2-Dihydroxy-6-methylcyclohexa-3,5-dienecarboxylate + NAD+ (R05428, EC 1.14.12.-). Catalysed by benzoate/toluate 1,2-dioxygenase subunit alpha: benA; benzoate/toluate 1,2-dioxygenase subunit beta: benB; benzoate/toluate 1,2-dioxygenase reductase component: LG197_19390.
Step 6: 1,2-Dihydroxy-6-methylcyclohexa-3,5-dienecarboxylate <=> 2,3-Dihydroxytoluene. 1,2-Dihydroxy-6-methylcyclohexa-3,5-dienecarboxylate + NAD+ <=> 2,3-Dihydroxytoluene + NADH + CO2 + H+ (R05314, EC 1.3.1.68). Catalysed by dihydroxycyclohexadiene carboxylate dehydrogenase: LG197_19385.
Step 7: New starting compound: m-Methylbenzoate <=> 1,6-Dihydroxy-5-methylcyclohexa-2,4-dienecarboxylate. m-Methylbenzoate + NADH + Oxygen + H+ <=> 1,6-Dihydroxy-5-methylcyclohexa-2,4-dienecarboxylate + NAD+ (R05665, EC 1.14.12.-). Catalysed by benzoate/toluate 1,2-dioxygenase subunit alpha: benA; benzoate/toluate 1,2-dioxygenase subunit beta: benB; benzoate/toluate 1,2-dioxygenase reductase component: LG197_19390.
Step 8: 1,6-Dihydroxy-5-methylcyclohexa-2,4-dienecarboxylate <=> 2,3-Dihydroxytoluene. 1,6-Dihydroxy-5-methylcyclohexa-2,4-dienecarboxylate + NAD+ <=> 2,3-Dihydroxytoluene + CO2 + NADH + H+ (R05309, EC 1.3.1.-). Catalysed by dihydroxycyclohexadiene carboxylate dehydrogenase: LG197_19385.

Reaction sequence 5:
Step 1: Oxaloacetate + Propanoyl-CoA <=> 2-Methylcitrate. 2-Methylcitrate + CoA <=> Propanoyl-CoA + Oxaloacetate + H2O (R00931, EC 2.3.3.5). Catalysed by 2-methylcitrate synthase: prpC (LG197_14445).
Step 2: 2-Methylcitrate <=> 2-Methyl-trans-aconitate. 2-Methylcitrate <=> 2-Methyl-trans-aconitate + H2O (R11263, EC 4.2.1.117). Catalysed by 2-methylcitrate dehydratase (2-methyl-trans-aconitate forming): acnD (LG197_14450).
Step 3: 2-Methyl-trans-aconitate <=> (Z)-But-2-ene-1,2,3-tricarboxylate (R11264, EC 5.3.3.-). Catalysed by 2-methylaconitate isomerase: prpF (LG197_14455).
- Alternative to steps 2-3: 2-Methylcitrate <=> (Z)-But-2-ene-1,2,3-tricarboxylate. 2-Methylcitrate <=> (Z)-But-2-ene-1,2,3-tricarboxylate + H2O (R04424, EC 4.2.1.79). Catalysed by 2-methylcitrate dehydratase: prpD (LG197_14460).
Step 4: (Z)-But-2-ene-1,2,3-tricarboxylate <=> (2S,3R)-3-Hydroxybutane-1,2,3-tricarboxylate. (2S,3R)-3-Hydroxybutane-1,2,3-tricarboxylate <=> (Z)-But-2-ene-1,2,3-tricarboxylate + H2O (R04425, EC 4.2.1.99). Catalysed by aconitate hydratase 2 / 2-methylisocitrate dehydratase: acnB (LG197_14465); aconitate hydratase A / 2-methylisocitrate dehydratase: acnA (LG197_13445).
Step 5: (2S,3R)-3-Hydroxybutane-1,2,3-tricarboxylate <=> Succinate. (2S,3R)-3-Hydroxybutane-1,2,3-tricarboxylate <=> Pyruvate + Succinate (R00409, EC 4.1.3.30). Catalysed by isocitrate/methylisocitrate lyase: aceA (LG197_24250); methylisocitrate lyase: prpB (LG197_14440).
Step 6: Succinate <=> Fumarate. Quinone + Succinate <=> Hydroquinone + Fumarate (R02164, EC 1.3.5.1). Catalysed by succinate dehydrogenase flavoprotein subunit: sdhA (LG197_24645); succinate dehydrogenase iron-sulfur subunit: LG197_24640; succinate dehydrogenase cytochrome b subunit: sdhC (LG197_24655); succinate dehydrogenase membrane anchor subunit: sdhD (LG197_24650).
Step 7: Fumarate <=> (S)-Malate. (S)-Malate <=> Fumarate + H2O (R01082, EC 4.2.1.2). Catalysed by fumarate hydratase, class I: LG197_28480; fumarate hydratase, class II: LG197_10065, LG197_11880.
Step 8: (S)-Malate <=> Oxaloacetate. (S)-Malate + NAD+ <=> Oxaloacetate + NADH + H+ (R00342, EC 1.1.1.37). Catalysed by malate dehydrogenase: LG197_08485. Alternatively: (S)-Malate + Quinone <=> Oxaloacetate + Hydroquinone (R00361, EC 1.1.5.4). Catalysed by malate dehydrogenase (quinone): mqo (LG197_09200), mqo (LG197_13480), mqo (LG197_20540), mqo (LG197_26715).

Reaction sequence 6:
Step 1: p-Cumate <=> cis-2,3-Dihydroxy-2,3-dihydro-p-cumate. p-Cumate + Oxygen + NADH + H+ <=> cis-2,3-Dihydroxy-2,3-dihydro-p-cumate + NAD+ (R05247, EC 1.14.12.25). Catalysed by p-cumate 2,3-dioxygenase subunit alpha: LG197_17365; p-cumate 2,3-dioxygenase subunit beta: LG197_17370; p-cumate 2,3-dioxygenase ferredoxin component: LG197_17385; p-cumate 2,3-dioxygenase ferredoxin reductase component: LG197_17360.
Step 2: cis-2,3-Dihydroxy-2,3-dihydro-p-cumate <=> 2,3-Dihydroxy-p-cumate. cis-2,3-Dihydroxy-2,3-dihydro-p-cumate + NAD+ <=> 2,3-Dihydroxy-p-cumate + NADH + H+ (R05240, EC 1.3.1.58). Catalysed by 2,3-dihydroxy-2,3-dihydro-p-cumate dehydrogenase: LG197_17380.
Step 3: 2,3-Dihydroxy-p-cumate <=> 2-Hydroxy-3-carboxy-6-oxo-7-methylocta-2,4-dienoate. 2,3-Dihydroxy-p-cumate + Oxygen <=> 2-Hydroxy-3-carboxy-6-oxo-7-methylocta-2,4-dienoate (R05248, EC 1.13.11.-). Catalysed by 2,3-dihydroxy-p-cumate/2,3-dihydroxybenzoate 3,4-dioxygenase: LG197_17375.
Step 4: 2-Hydroxy-3-carboxy-6-oxo-7-methylocta-2,4-dienoate <=> 2-Hydroxy-6-oxo-7-methylocta-2,4-dienoate. 2-Hydroxy-3-carboxy-6-oxo-7-methylocta-2,4-dienoate <=> 2-Hydroxy-6-oxo-7-methylocta-2,4-dienoate + CO2 (R05377, EC 4.1.1.-). Catalysed by HCOMODA/2-hydroxy-3-carboxy-muconic semialdehyde decarboxylase: LG197_17390.
Step 5: 2-Hydroxy-6-oxo-7-methylocta-2,4-dienoate <=> 2-Hydroxy-2,4-pentadienoate + 2-Methylpropanoate. 2-Hydroxy-6-oxo-7-methylocta-2,4-dienoate + H2O <=> 2-Methylpropanoate + 2-Hydroxy-2,4-pentadienoate (R05364, EC 3.7.1.-). Catalysed by HOMODA hydrolase: LG197_17400.

Reaction sequence 7:
Step 1: beta-D-Glucose 6-phosphate <=> D-Glucono-1,5-lactone 6-phosphate. Reaction R02736 (zwf), as in step 1 of reaction sequence 2.
Step 2: D-Glucono-1,5-lactone 6-phosphate <=> 6-Phospho-D-gluconate. Reaction R02035 (pgl, LG197_13040), as in step 2 of reaction sequence 2.
Step 3: 6-Phospho-D-gluconate <=> 2-Dehydro-3-deoxy-6-phospho-D-gluconate. 6-Phospho-D-gluconate <=> 2-Dehydro-3-deoxy-6-phospho-D-gluconate + H2O (R02036, EC 4.2.1.12). Catalysed by phosphogluconate dehydratase: edd (LG197_10380).
Step 4: 2-Dehydro-3-deoxy-6-phospho-D-gluconate <=> D-Glyceraldehyde 3-phosphate + Pyruvate (R05605, EC 4.1.2.14). Catalysed by 2-dehydro-3-deoxyphosphogluconate aldolase / (4S)-4-hydroxy-2-oxoglutarate aldolase: LG197_10450.

Reaction sequence 8:
Step 1: Sulfate <=> Adenylyl sulfate. ATP + Sulfate <=> Diphosphate + Adenylyl sulfate (R00529, EC 2.7.7.4). Catalysed by bifunctional enzyme CysN/CysC: cysN (LG197_00235); sulfate adenylyltransferase subunit 2: cysD (LG197_00240).
Step 2: Adenylyl sulfate <=> 3'-Phosphoadenylyl sulfate. ATP + Adenylyl sulfate <=> ADP + 3'-Phosphoadenylyl sulfate (R00509, EC 2.7.1.25). Catalysed by bifunctional enzyme CysN/CysC: cysN.
Step 3: 3'-Phosphoadenylyl sulfate <=> Sulfite. Thioredoxin + 3'-Phosphoadenylyl sulfate <=> Thioredoxin disulfide + Sulfite + Adenosine 3',5'-bisphosphate (R02021, EC 1.8.4.8). Catalysed by phosphoadenosine phosphosulfate reductase: LG197_14410.
Step 4: Sulfite <=> Hydrogen sulfide. Hydrogen sulfide + 3 NADP+ + 3 H2O <=> Sulfite + 3 NADPH + 3 H+ (R00858, EC 1.8.1.2). Catalysed by sulfite reductase (NADPH) flavoprotein alpha-component: LG197_09830, LG197_11655; sulfite reductase (NADPH) hemoprotein beta-component: LG197_14645.

Reaction sequence 9:
Step 1: Benzene <=> cis-1,2-Dihydrobenzene-1,2-diol. Benzene + Oxygen + NADH + H+ <=> cis-1,2-Dihydrobenzene-1,2-diol + NAD+ (R03543, EC 1.14.12.3). Catalysed by benzene/toluene/chlorobenzene dioxygenase subunit alpha: LG197_17450; benzene/toluene/chlorobenzene dioxygenase subunit beta: LG197_17455; benzene/toluene/chlorobenzene dioxygenase ferredoxin component: LG197_17460; benzene/toluene/chlorobenzene dioxygenase ferredoxin reductase component: LG197_17465.
Step 2: cis-1,2-Dihydrobenzene-1,2-diol <=> Catechol. cis-1,2-Dihydrobenzene-1,2-diol + NAD+ <=> Catechol + NADH + H+ (R00812, EC 1.3.1.19). Catalysed by cis-1,2-dihydrobenzene-1,2-diol/chlorobenzene dihydrodiol dehydrogenase: bphB (LG197_17470).
Step 3: New starting compound: Toluene <=> Toluene-cis-dihydrodiol. Toluene + Oxygen + NADH + H+ <=> Toluene-cis-dihydrodiol + NAD+ (R03559, EC 1.14.12.11). Catalysed by benzene/toluene/chlorobenzene dioxygenase subunit alpha: LG197_17450; benzene/toluene/chlorobenzene dioxygenase subunit beta: LG197_17455; benzene/toluene/chlorobenzene dioxygenase ferredoxin component: LG197_17460; benzene/toluene/chlorobenzene dioxygenase ferredoxin reductase component: LG197_17465.
Step 4: Toluene-cis-dihydrodiol <=> 2,3-Dihydroxytoluene. Toluene-cis-dihydrodiol + NAD+ <=> 2,3-Dihydroxytoluene + NADH + H+ (R04088, EC 1.3.1.19). Catalysed by cis-1,2-dihydrobenzene-1,2-diol/chlorobenzene dihydrodiol dehydrogenase: bphB.

Reaction sequence 10:
Step 1: Catechol <=> cis,cis-Muconate. Catechol + Oxygen <=> cis,cis-Muconate (R00817, EC 1.13.11.1). Catalysed by catechol 1,2-dioxygenase: catA (LG197_19375), catA (LG197_21485).
Step 2: cis,cis-Muconate <=> (S)-5-Oxo-2,5-dihydrofuran-2-acetate (R06989, EC 5.5.1.1). Catalysed by muconate cycloisomerase: LG197_21495.
Step 3: (S)-5-Oxo-2,5-dihydrofuran-2-acetate <=> 2-Oxo-2,3-dihydrofuran-5-acetate (R06990, EC 5.3.3.4). Catalysed by muconolactone D-isomerase: catC (LG197_21490).
Step 4: 2-Oxo-2,3-dihydrofuran-5-acetate <=> 3-Oxoadipate. 2-Oxo-2,3-dihydrofuran-5-acetate + H2O <=> 3-Oxoadipate (R02991, EC 3.1.1.24). Catalysed by 3-oxoadipate enol-lactonase: pcaD (LG197_28365).

Reaction sequence 11:
Step 1: Ectoine <=> N(alpha)-Acetyl-L-2,4-diaminobutyrate. Ectoine + H2O <=> N(alpha)-Acetyl-L-2,4-diaminobutyrate (R09800, EC 3.5.4.44). Catalysed by ectoine hydrolase: doeA (LG197_08815).
Step 2: N(alpha)-Acetyl-L-2,4-diaminobutyrate <=> L-2,4-Diaminobutanoate. N(alpha)-Acetyl-L-2,4-diaminobutyrate + H2O <=> L-2,4-Diaminobutanoate + Acetate (R09801, EC 3.5.1.125). Catalysed by N2-acetyl-L-2,4-diaminobutanoate deacetylase: doeB (LG197_08820).
Step 3: L-2,4-Diaminobutanoate <=> L-Aspartate 4-semialdehyde. L-Glutamate + L-Aspartate 4-semialdehyde <=> 2-Oxoglutarate + L-2,4-Diaminobutanoate (R06977, EC 2.6.1.76). Catalysed by diaminobutyrate-2-oxoglutarate transaminase: LG197_24780; L-2,4-diaminobutyrate transaminase: LG197_08830.
Step 4: L-Aspartate 4-semialdehyde <=> L-Aspartate. L-Aspartate 4-semialdehyde + NAD+ + H2O <=> L-Aspartate + NADH + H+ (R09805, EC 1.2.1.-). Catalysed by aspartate-semialdehyde dehydrogenase: LG197_08825.

Reaction sequence 12:
Step 1: p-Cymene <=> p-Cumic alcohol. p-Cymene + Oxygen + 2 Reduced ferredoxin + 2 H+ <=> p-Cumic alcohol + 2 Oxidized ferredoxin + H2O (R05266, EC 1.14.15.25). Catalysed by p-cymene methyl-monooxygenase: LG197_17340; p-cymene methyl-monooxygenase electron transfer component: LG197_17345.
Step 2: p-Cumic alcohol <=> 4-Isopropylbenzaldehyde. p-Cumic alcohol + NAD+ <=> 4-Isopropylbenzaldehyde + NADH + H+ (R05232). Catalysed by p-cumic alcohol dehydrogenase: LG197_17330.
Step 3: 4-Isopropylbenzaldehyde <=> p-Cumate. 4-Isopropylbenzaldehyde + NAD+ + H2O <=> p-Cumate + NADH + H+ (R05235, EC 1.2.1.29). Catalysed by p-cumic aldehyde dehydrogenase: LG197_17335.

Reaction sequence 13 (genes listed for only part of it):
Step 1: Acetyl-CoA <=> Pyruvate. Reaction R01196 or R10866.
Step 2: Pyruvate <=> Phosphoenolpyruvate. ATP + Pyruvate + H2O <=> AMP + Phosphoenolpyruvate + Orthophosphate (R00199, EC 2.7.9.2). Catalysed by pyruvate, water dikinase: ppsA (LG197_13245).
Step 3: Phosphoenolpyruvate <=> Oxaloacetate. Orthophosphate + Oxaloacetate <=> H2O + Phosphoenolpyruvate + CO2 (R00345, EC 4.1.1.31). Catalysed by phosphoenolpyruvate carboxylase: ppc (LG197_10915).
- Alternative to steps 2-3: Pyruvate <=> Oxaloacetate. ATP + Pyruvate + HCO3- <=> ADP + Orthophosphate + Oxaloacetate (R00344, EC 6.4.1.1). Catalysed by pyruvate carboxylase subunit A: LG197_04585; pyruvate carboxylase subunit B: oadA (LG197_04580).
Step 4: Oxaloacetate <=> (S)-Malate. Reaction R00342 (LG197_08485), as in step 8 of reaction sequence 5.
Step 5: (S)-Malate <=> Fumarate. Reaction R01082 (LG197_28480, LG197_10065, LG197_11880), as in step 7 of reaction sequence 5.
Step 6: Fumarate <=> Succinate. Reaction R02164 (sdhA, LG197_24640, sdhC, sdhD), as in step 6 of reaction sequence 5.
Step 7: Succinate <=> Succinyl-CoA. ATP + Succinate + CoA <=> ADP + Orthophosphate + Succinyl-CoA (R00405, EC 6.2.1.5). Catalysed by succinyl-CoA synthetase alpha subunit: sucD (LG197_24615); succinyl-CoA synthetase beta subunit: sucC (LG197_24620).
Step 8: Succinyl-CoA <=> 2-Oxoglutarate. Reaction R01197.
Step 9: 2-Oxoglutarate <=> Isocitrate. Isocitrate + NADP+ <=> 2-Oxoglutarate + CO2 + NADPH + H+ (R00267, EC 1.1.1.42). Catalysed by isocitrate dehydrogenase: icd (LG197_23775), LG197_23780.
Step 10: Isocitrate <=> cis-Aconitate. Isocitrate <=> cis-Aconitate + H2O (R01900, EC 4.2.1.3). Catalysed by aconitate hydratase 2 / 2-methylisocitrate dehydratase: acnB; aconitate hydratase A / 2-methylisocitrate dehydratase: acnA.
Step 11: cis-Aconitate <=> Citrate. Citrate <=> cis-Aconitate + H2O (R01325, EC 4.2.1.3). Catalysed by aconitate hydratase 2 / 2-methylisocitrate dehydratase: acnB; aconitate hydratase A / 2-methylisocitrate dehydratase: acnA.
Step 12: Citrate <=> (3S)-Citryl-CoA. Reaction R01322.
Step 13: (3S)-Citryl-CoA <=> Oxaloacetate + Acetyl-CoA. Reaction R00354.

Reaction sequence 14:
Step 1: Phenylacetic acid <=> Phenylacetyl-CoA. ATP + Phenylacetic acid + CoA <=> AMP + Diphosphate + Phenylacetyl-CoA (R02539, EC 6.2.1.30). Catalysed by phenylacetate-CoA ligase: paaF (LG197_19025).
Step 2: Phenylacetyl-CoA <=> 2-(1,2-Epoxy-1,2-dihydrophenyl)acetyl-CoA. Phenylacetyl-CoA + Oxygen + NADPH + H+ <=> 2-(1,2-Epoxy-1,2-dihydrophenyl)acetyl-CoA + H2O + NADP+ (R09838, EC 1.14.13.149). Catalysed by ring-1,2-phenylacetyl-CoA epoxidase subunit PaaA: paaA (LG197_19030); ring-1,2-phenylacetyl-CoA epoxidase subunit PaaB: paaB (LG197_19035); ring-1,2-phenylacetyl-CoA epoxidase subunit PaaC: paaC (LG197_19040); ring-1,2-phenylacetyl-CoA epoxidase subunit PaaD: paaJ (LG197_19045); ring-1,2-phenylacetyl-CoA epoxidase subunit PaaE: paaK (LG197_19050).
Step 3: 2-(1,2-Epoxy-1,2-dihydrophenyl)acetyl-CoA <=> 2-Oxepin-2(3H)-ylideneacetyl-CoA (R09837, EC 5.3.3.18). Catalysed by 2-(1,2-epoxy-1,2-dihydrophenyl)acetyl-CoA isomerase: paaG (LG197_19005), LG197_21560.
Step 4: 2-Oxepin-2(3H)-ylideneacetyl-CoA <=> 3-Oxo-5,6-dehydrosuberyl-CoA semialdehyde. 2-Oxepin-2(3H)-ylideneacetyl-CoA + H2O <=> 3-Oxo-5,6-dehydrosuberyl-CoA semialdehyde (R09836, EC 3.3.2.12). Catalysed by oxepin-CoA hydrolase / 3-oxo-5,6-dehydrosuberyl-CoA semialdehyde dehydrogenase: paaZ (LG197_19070).
Step 5: 3-Oxo-5,6-dehydrosuberyl-CoA semialdehyde <=> 3-Oxo-5,6-dehydrosuberyl-CoA. 3-Oxo-5,6-dehydrosuberyl-CoA semialdehyde + NADP+ + H2O <=> 3-Oxo-5,6-dehydrosuberyl-CoA + NADPH + H+ (R09820, EC 1.2.1.91). Catalysed by oxepin-CoA hydrolase / 3-oxo-5,6-dehydrosuberyl-CoA semialdehyde dehydrogenase: paaZ.
Step 6: 3-Oxo-5,6-dehydrosuberyl-CoA <=> 5-Carboxy-2-pentenoyl-CoA. 3-Oxo-5,6-dehydrosuberyl-CoA + CoA <=> 5-Carboxy-2-pentenoyl-CoA + Acetyl-CoA (R09839, EC 2.3.1.223). Catalysed by 2-(1,2-epoxy-1,2-dihydrophenyl)acetyl-CoA isomerase: paaG, LG197_21560.
Step 7: 5-Carboxy-2-pentenoyl-CoA <=> (3S)-3-Hydroxyadipyl-CoA. 5-Carboxy-2-pentenoyl-CoA + H2O <=> (3S)-3-Hydroxyadipyl-CoA (R06942, EC 4.2.1.17). Catalysed by enoyl-CoA hydratase: LG197_13980, LG197_19000; 3-hydroxyacyl-CoA dehydrogenase / enoyl-CoA hydratase / 3-hydroxybutyryl-CoA epimerase / enoyl-CoA isomerase: fadB.
Step 8: (3S)-3-Hydroxyadipyl-CoA <=> 3-Oxoadipyl-CoA. (3S)-3-Hydroxyadipyl-CoA + NAD+ <=> 3-Oxoadipyl-CoA + NADH + H+ (R06941, EC 1.1.1.157, 1.1.1.35). Catalysed by 3-hydroxybutyryl-CoA dehydrogenase: LG197_15370, paaC (LG197_19010), LG197_21700; 3-hydroxyacyl-CoA dehydrogenase / enoyl-CoA hydratase / 3-hydroxybutyryl-CoA epimerase / enoyl-CoA isomerase: fadB.
Step 9: 3-Oxoadipyl-CoA <=> Succinyl-CoA. Succinyl-CoA + Acetyl-CoA <=> CoA + 3-Oxoadipyl-CoA (R00829, EC 2.3.1.16, 2.3.1.174). Catalysed by acetyl-CoA acyltransferase: fadA, LG197_15375; 3-oxoadipyl-CoA thiolase: pcaF (LG197_19020), pcaF (LG197_28380).

Reaction sequence 15 (genes listed for only part of it):
Step 1: Glycine <=> L-Serine. 5,10-Methylenetetrahydrofolate + Glycine + H2O <=> Tetrahydrofolate + L-Serine (R00945, EC 2.1.2.1). Catalysed by glycine hydroxymethyltransferase: LG197_06725, LG197_08550.
Step 2: L-Serine <=> Hydroxypyruvate. Reaction R00588.
Step 3: Hydroxypyruvate <=> D-Glycerate. D-Glycerate + NAD+ <=> Hydroxypyruvate + NADH + H+ (R01388, EC 1.1.1.29, 1.1.1.81). Catalysed by glycerate dehydrogenase: LG197_09255; glyoxylate/hydroxypyruvate/2-ketogluconate reductase: LG197_00440.
Step 4: D-Glycerate <=> 2-Phospho-D-glycerate. D-Glycerate + ATP <=> 2-Phospho-D-glycerate + ADP (R08572, EC 2.7.1.165). Catalysed by glycerate 2-kinase: LG197_19310; glycerate 2-kinase: LG197_25180.
Step 5: 2-Phospho-D-glycerate <=> Phosphoenolpyruvate. 2-Phospho-D-glycerate <=> Phosphoenolpyruvate + H2O (R00658, EC 4.2.1.11). Catalysed by enolase 1/2/3: eno (LG197_11170).
Step 6: Phosphoenolpyruvate <=> Oxaloacetate. Reaction R00345 (ppc), as in step 3 of reaction sequence 13.
Step 7: Oxaloacetate <=> (S)-Malate. Reaction R00342 (LG197_08485), as in step 8 of reaction sequence 5.

The pathway described above: Microbial metabolism in diverse environments - Pseudomonas asiatica
KEGG pathway pasi01120
Class: Pathway map
